Glutathione metabolism - Alicyclobacillus acidocaldarius subsp. acidocaldarius Tc-4-1
KEGG pathway aad00480
Organism: Alicyclobacillus acidocaldarius subsp. acidocaldarius Tc-4-1 (Prokaryotes > Bacteria > Bacilli > Alicyclobacillus)
Derived from the reference map by orthology, which does not show that the pathway is active here.
Class: Metabolism > Metabolism of other amino acids

## Reactions
- 5-Oxoproline => L-Glutamate. ATP + 5-Oxoproline + 2 H2O <=> ADP + Orthophosphate + L-Glutamate (R00251, EC 3.5.2.9). Catalysed by 5-oxoprolinase (ATP-hydrolysing) subunit A: TC41_3128.
- Glutathione => Glutathione disulfide. Hydrogen peroxide + 2 Glutathione <=> Glutathione disulfide + 2 H2O (R00274, EC 1.11.1.9). Catalysed by glutathione peroxidase: TC41_0346.
- Glutathione => Cys-Gly + L-Glutamate. Glutathione + H2O <=> Cys-Gly + L-Glutamate (R00494, EC 3.4.19.13). Catalysed by gamma-glutamyltranspeptidase / glutathione hydrolase: ggt (TC41_0099).
- Glutathione + L-Amino acid => (5-L-Glutamyl)-L-amino acid + Cys-Gly. Glutathione + L-Amino acid <=> Cys-Gly + (5-L-Glutamyl)-L-amino acid (R01262, EC 2.3.2.2). Catalysed by gamma-glutamyltranspeptidase / glutathione hydrolase: ggt.
- R-S-Glutathione => R-S-Cysteinylglycine + L-Glutamate. R-S-Glutathione + H2O <=> R-S-Cysteinylglycine + L-Glutamate (R03916, EC 2.3.2.2). Catalysed by gamma-glutamyltranspeptidase / glutathione hydrolase: ggt.
- NADP+ => NADPH. Isocitrate + NADP+ <=> 2-Oxoglutarate + CO2 + NADPH + H+ (R00267, EC 1.1.1.42). Catalysed by isocitrate dehydrogenase: icd (TC41_2632), icd (TC41_1447).
- NADP+ => NADPH. 6-Phospho-D-gluconate + NADP+ <=> D-Ribulose 5-phosphate + CO2 + NADPH + H+ (R01528, EC 1.1.1.44). Catalysed by 6-phosphogluconate dehydrogenase: gnd (TC41_3181), gnd (TC41_1097).
- NADP+ => NADPH. beta-D-Glucose 6-phosphate + NADP+ <=> D-Glucono-1,5-lactone 6-phosphate + NADPH + H+ (R02736, EC 1.1.1.363, 1.1.1.49). Catalysed by glucose-6-phosphate 1-dehydrogenase: zwf (TC41_2843).
- Putrescine => Spermidine. S-Adenosylmethioninamine + Putrescine <=> 5'-Methylthioadenosine + Spermidine (R01920, EC 2.5.1.16). Catalysed by spermidine synthase: speE (TC41_3134).
- Cadaverine => Aminopropylcadaverine. S-Adenosylmethioninamine + Cadaverine <=> 5'-Methylthioadenosine + Aminopropylcadaverine (R08359, EC 2.5.1.16). Catalysed by spermidine synthase: speE.
